Cardiolipin Biosynthesis CL(10:0/10:0/24:0/i-24:0) (SMP0175581, PW177273)

Organism: Homo sapiens
Category: Metabolic

Summary
Cardiolipin (CL) is an important component of the inner mitochondrial membrane where it constitutes about 20% of the total lipid composition. It is essential for the optimal function of numerous enzymes that are involved in mitochondrial energy metabolism (Wikipedia). Cardiolipin biosynthesis occurs mainly in the mitochondria, but there also exists an alternative synthesis route for CDP-diacylglycerol that takes place in the endoplasmic reticulum. This second route may supplement this pathway. All membrane-localized enzymes are coloured dark green in the image. First, dihydroxyacetone phosphate (or glycerone phosphate) from glycolysis is used by the cytosolic enzyme glycerol-3-phosphate dehydrogenase [NAD(+)] to synthesize sn-glycerol 3-phosphate. Second, the mitochondrial outer membrane enzyme glycerol-3-phosphate acyltransferase esterifies an acyl-group to the sn-1 position of sn-glycerol 3-phosphate to form 1-acyl-sn-glycerol 3-phosphate (lysophosphatidic acid or LPA). Third, the enzyme 1-acyl-sn-glycerol-3-phosphate acyltransferase converts LPA into phosphatidic acid (PA or 1,2-diacyl-sn-glycerol 3-phosphate) by esterifying an acyl-group to the sn-2 position of the glycerol backbone. PA is then transferred to the inner mitochondrial membrane to continue cardiolipin synthesis. Fourth, magnesium-dependent phosphatidate cytidylyltransferase catalyzes the conversion of PA into CDP-diacylglycerol. Fifth, CDP-diacylglycerol--glycerol-3-phosphate 3-phosphatidyltransferase synthesizes phosphatidylglycerophosphate (PGP). Sixth, phosphatidylglycerophosphatase and protein-tyrosine phosphatase dephosphorylates PGP to form phosphatidylglycerol (PG). Last, cardiolipin synthase catalyzes the synthesis of cardiolipin by transferring a phosphatidyl group from a second CDP-diacylglycerol to PG. It requires a divalent metal cation cofactor.

References
PMID 16678169, PMID 21173190, PMID 22409430, PMID 18238778, PMID 16460752, PMID 24549054, PMID 7772607, PMID 14702039, PMID 17974005